Riboflavin metabolism in Lacticaseibacillus casei
Subsystem of Lactobacillus casei strain P1 (Tjmoutinho/Lactobacillus), a genome-scale metabolic model of Lacticaseibacillus casei. It holds 3 reactions and 2 genes.
The model file names no subsystems; reactions are grouped by the subsystem or pathway that their identifiers have in BiGG, VMH, KEGG or MetaCyc, so a group may be only a fragment of its pathway.

1. ATP:riboflavin 5'-phosphotransferase, EC 2.7.1.26
   ATP + Riboflavin <=> ADP + FMN + H+  (cytosol)
   Genes: 1582__SBML_DOTiSBML_DOT__peg_._2369 and 1582__SBML_DOTiSBML_DOT__peg_._2369

2. ATP:FMN adenylyltransferase, EC 2.7.7.2
   ATP + FMN => PPi + FAD  (cytosol)
   Genes: 1582__SBML_DOTiSBML_DOT__peg_._2369 and 1582__SBML_DOTiSBML_DOT__peg_._2369

3. 2,5-Diamino-6-hydroxy-4-(5-phosphoribosylamino)-pyrimidine 2-aminohydrolase, EC 3.5.4.26
   H2O + H+ + 2,5-Diamino-6-(5'-phosphoribosylamino)-4-pyrimidineone => NH3 + 5-Amino-6--5-phosphoribosylaminouracil  (cytosol)
   Genes: 1582__SBML_DOTiSBML_DOT__peg_._78

Genes: 1582__SBML_DOTiSBML_DOT__peg_._2369, 1582__SBML_DOTiSBML_DOT__peg_._78